Pentose phosphate pathway in Streptococcus mutans OMZ175
Subsystem of 857099.9 (emmamglass/PATHGENN), a genome-scale metabolic model of Streptococcus mutans OMZ175. It holds 13 reactions and 19 genes.
The model file names no subsystems; reactions are grouped by the subsystem or pathway that their identifiers have in BiGG, VMH, KEGG or MetaCyc, so a group may be only a fragment of its pathway.
Gene identifiers with a prefix, such as salx:SALLE_v1c03860, appear to be sequence matches in KEGG and can belong to other species.

reaction | equation | compartment | EC | gene rule | PMID
Phosphoglucomutase | Ribose 1-phosphate <-> alpha-D-Ribose 5-phosphate | cytosol | 5.4.2.2, 5.4.2.7 | salx:SALLE_v1c03860 or smu:SMU_1233 or smu:SMU_1077 | -
Transketolase | D-Xylulose5-phosphate + alpha-D-Ribose 5-phosphate <-> Sedoheptulose7-phosphate + Glyceraldehyde3-phosphate | cytosol | 2.2.1.1 | smc:SmuNN2025_1676 or apv:Apar_0129 | -
D-Fructose 6-phosphate:D-glyceraldehyde-3-phosphate glycolaldehyde transferase | D-Xylulose5-phosphate + D-Erythrose4-phosphate <-> Glyceraldehyde3-phosphate + 6-O-phosphonato-beta-D-fructofuranose | cytosol | 2.2.1.1 | smc:SmuNN2025_1676 or apv:Apar_0129 | -
Transaldolase | Glyceraldehyde3-phosphate + Sedoheptulose7-phosphate <-> D-fructose-6-phosphate + D-Erythrose4-phosphate | cytosol | 2.2.1.2 | sub:SUB0161 or scp:HMPREF0833_11717 | -
2-Deoxy-D-Ribose-5-Phosphate Acetaldehyde-Lyase (D-Glyceraldehyde-3-Phosphate-Forming) | deoxyribose-5-phosphate <-> Acetaldehyde + Glyceraldehyde3-phosphate | cytosol | 4.1.2.4 | smu:SMU_1123 | -
Ribokinase | D-Ribose + ATP <-> ADP + H+ + ribose-5-phosphate | cytosol | 2.7.1.15 | sera:Ser39006_000710 or mbj:KQ51_01759 or prot:BTA34_07815 | -
5-phosphoribose isomerase | ribose-5-phosphate <-> D-Ribulose5-phosphate | cytosol | 5.3.1.6 | sde:Sde_0612 or smu:SMU_1234 | -
Phosphogluconate Dehydrogenase (Decarboxylating) | 6-Phospho-D-gluconate + NADP <-> NADPH + CO2 + D-Ribulose5-phosphate | cytosol | 1.1.1.351, 1.1.1.44 | snu:SPNA45_01674 | -
Erythrose-4-Phosphate Epimerase | D-Ribulose5-phosphate <-> D-Xylulose5-phosphate | cytosol | 5.1.3.1 | smc:SmuNN2025_1598 | -
5-phosphoribose pyrophosphorylase | ATP + ribose-5-phosphate <-> AMP + H+ + PRPP | cytosol | 2.7.6.1 | smu:SMU_1050 or smu:SMU_23 | -
2-Deoxy-D-ribose 1-phosphate 1,5-phosphomutase | deoxyribose-1-phosphate <-> deoxyribose-5-phosphate | cytosol | 5.4.2.7 | smu:SMU_1233 | -
Deoxyribokinase | deoxyribose-5-phosphate + ADP + H+ <-> Thyminose + ATP | cytosol | 2.7.1.15 | sera:Ser39006_000710 or mbj:KQ51_01759 or prot:BTA34_07815 | -
ATP:(R)-glycerate 2-phosphotransferase | Glycerate + ATP <-> ADP + H+ + 2-Phospho-D-glycerate | cytosol | 2.7.1.-, 2.7.1.165, 2.7.1.31 | smut:SMUGS5_05575 or caer:CSV91_07250 | -

Genes: sde:Sde_0612, smu:SMU_1234, salx:SALLE_v1c03860, smu:SMU_1233, smu:SMU_1077, smu:SMU_1050, smu:SMU_23, sera:Ser39006_000710, mbj:KQ51_01759, prot:BTA34_07815, smc:SmuNN2025_1676, apv:Apar_0129, smut:SMUGS5_05575, caer:CSV91_07250, snu:SPNA45_01674, sub:SUB0161, scp:HMPREF0833_11717, smc:SmuNN2025_1598, smu:SMU_1123